SRR22360824_bin.17 (ParkinsonLab/Chicken_microbiome): (5Z)-dodecenoate biosynthesis I
Organism: an organism or community that the file does not name
45 reactions and 2 genes.

- H+ + NADH + (2E)-Dodecenoyl-[acp] -> NAD + Dodecanoyl-ACP in the cytosol. Dodecanoyl-[acyl-carrier protein]:malonyl-CoA C-acyltransferase(decarboxylating, oxoacyl- and enoyl-reducing) (EC 1.3.1.9), encoded by k141_160364_8840_8082.
- H+ + Dodecanoyl-ACP + Malonyl-acyl-carrierprotein- -> CO2 + ACP + 3-oxotetradecanoyl-acp in the cytosol. dodecanoyl-[acyl-carrier-protein]:malonyl-[acyl-carrier-protein] C-acyltransferase (decarboxylating) (EC 2.3.1.179, 2.3.1.41), encoded by k141_160364_14586_13357.
- (R)-3-Hydroxybutanoyl-[acyl-carrier protein] -> H2O + But-2-enoyl-[acyl-carrier protein] in the cytosol. (3R)-3-Hydroxybutanoyl-[acyl-carrier-protein] hydro-lyase (EC 4.2.1.59, 4.2.1.58, 4.2.1.60, 4.2.1.61), no gene assigned.
- H+ + NADH + But-2-enoyl-[acyl-carrier protein] -> NAD + Butyryl-ACP in the cytosol. Butyryl-[acyl-carrier protein]:malonyl-CoA C-acyltransferase(decarboxylating, oxoacyl- and enoyl-reducing) (EC 1.3.1.9), encoded by k141_160364_8840_8082.
- H+ + Butyryl-ACP + Malonyl-acyl-carrierprotein- -> CO2 + ACP + 3-Oxohexanoyl-[acp] in the cytosol. butyryl-[acyl-carrier protein]:malonyl-[acyl-carrier-protein] C-acyltransferase (decarboxylating) (EC 2.3.1.179, 2.3.1.41), encoded by k141_160364_14586_13357.
- (R)-3-Hydroxyacyl-[acyl-carrier protein] <-> H2O + But-2-enoyl-[acyl-carrier protein] in the cytosol. 3-hydroxyacyl-[acyl-carrier-protein] dehydratase (n-C4:0) (EC 4.2.1.59, 4.2.1.58, 4.2.1.60, 4.2.1.61), no gene assigned.
- D-3-Hydroxyhexanoyl-[acp] <-> H2O + (2E)-Hexenoyl-[acp] in the cytosol. (3R)-3-Hydroxybutanoyl-[acyl-carrier-protein] hydro-lyase (EC 4.2.1.59, 4.2.1.58, 4.2.1.60, 4.2.1.61), no gene assigned.
- H+ + NADH + (2E)-Hexenoyl-[acp] -> NAD + Hexanoyl-ACP in the cytosol. Hexanoyl-[acyl-carrier protein]:malonyl-CoA C-acyltransferase(decarboxylating, oxoacyl- and enoyl-reducing) (EC 1.3.1.9), encoded by k141_160364_8840_8082.
- H+ + Hexanoyl-ACP + Malonyl-acyl-carrierprotein- -> CO2 + ACP + 3-oxooctanoyl-acp in the cytosol. hexanoyl-[acyl-carrier protein]:malonyl-[acyl-carrier-protein] C-acyltransferase (decarboxylating) (EC 2.3.1.179, 2.3.1.41), encoded by k141_160364_14586_13357.
- R-3-hydroxypalmitoyl-acyl-carrierprotein- <-> H2O + (2E)-Hexadecenoyl-[acp] in the cytosol. (3R)-3-Hydroxypalmitoyl-[acyl-carrier-protein] hydro-lyase (EC 4.2.1.59, 4.2.1.58, 4.2.1.60, 4.2.1.61), no gene assigned.
- H+ + NADH + (2E)-Hexadecenoyl-[acp] -> NAD + hexadecanoyl-acp in the cytosol. Hexadecanoyl-[acyl-carrier protein]:malonyl-CoA C-acyltransferase(decarboxylating, oxoacyl- and enoyl-reducing) (EC 1.3.1.9), encoded by k141_160364_8840_8082.
- H+ + NADH + (2E)-Hexadecenoyl-[acp] -> NAD + Palmitoyl-ACP in the cytosol. trans hexadecenoyl-[acp] reductase (EC 1.3.1.9), encoded by k141_160364_8840_8082.
- H+ + Malonyl-acyl-carrierprotein- + Palmitoyl-ACP -> CO2 + ACP + 3-Oxooctadecanoyl-[acyl-carrier protein] in the cytosol. 3-oxoacyl-[acyl-carrier-protein] synthase (n-C18:0) (EC 2.3.1.179, 2.3.1.41), encoded by k141_160364_14586_13357.
- (R)-3-Hydroxydecanoyl-[acyl-carrier protein] <-> H2O + (2E)-Decenoyl-[acp] in the cytosol. (3R)-3-Hydroxybutanoyl-[acyl-carrier-protein] hydro-lyase (EC 4.2.1.59, 4.2.1.58, 4.2.1.60, 4.2.1.61), no gene assigned.
- H+ + NADH + (2E)-Decenoyl-[acp] -> NAD + Decanoyl-ACP in the cytosol. Decanoyl-[acyl-carrier protein]:malonyl-CoA C-acyltransferase(decarboxylating, oxoacyl- and enoyl-reducing) (EC 1.3.1.9), encoded by k141_160364_8840_8082.
- H+ + Decanoyl-ACP + Malonyl-acyl-carrierprotein- -> CO2 + ACP + 3-oxododecanoyl-acp in the cytosol. Decanoyl-[acyl-carrier protein]:malonyl-[acyl-carrier-protein] C-acyltransferase (decarboxylating) (EC 2.3.1.179, 2.3.1.41), encoded by k141_160364_14586_13357.
- (R)-3-Hydroxyoctanoyl-[acyl-carrier protein] -> H2O + (2E)-Octenoyl-[acp] in the cytosol. (3R)-3-Hydroxybutanoyl-[acyl-carrier-protein] hydro-lyase (EC 4.2.1.59, 4.2.1.58, 4.2.1.60, 4.2.1.61), no gene assigned.
- H+ + NADH + (2E)-Octenoyl-[acp] -> NAD + Octanoyl-ACP in the cytosol. Octanoyl-[acyl-carrier protein]:malonyl-CoA C-acyltransferase(decarboxylating, oxoacyl- and enoyl-reducing) (EC 1.3.1.9), encoded by k141_160364_8840_8082.
- H+ + Octanoyl-ACP + Malonyl-acyl-carrierprotein- -> CO2 + 3-oxodecanoyl-acp + ACP in the cytosol. Octanoyl-[acyl-carrier protein]:malonyl-[acyl-carrier-protein] C-acyltransferase (decarboxylating) (EC 2.3.1.179, 2.3.1.41), encoded by k141_160364_14586_13357.
- HMA <-> H2O + (2E)-Tetradecenoyl-[acp] in the cytosol. (3R)-3-Hydroxypalmitoyl-[acyl-carrier-protein] hydro-lyase (EC 4.2.1.59, 4.2.1.58, 4.2.1.60, 4.2.1.61), no gene assigned.
- H+ + NADH + (2E)-Tetradecenoyl-[acp] -> NAD + Myristoyl-ACP in the cytosol. Tetradecanoyl-[acyl-carrier protein]:malonyl-CoA C-acyltransferase(decarboxylating, oxoacyl- and enoyl-reducing) (EC 1.3.1.9), encoded by k141_160364_8840_8082.
- H+ + Myristoyl-ACP + Malonyl-acyl-carrierprotein- -> CO2 + ACP + 3-oxohexadecanoyl-acp in the cytosol. Tetradecanoyl-[acyl-carrier protein]:malonyl-[acyl-carrier-protein] C-acyltransferase (decarboxylating) (EC 2.3.1.179, 2.3.1.41), encoded by k141_160364_14586_13357.
- H+ + NADH + trans-2,3-Dehydroacyl-[acyl-carrier protein] -> NAD + Acyl-[acyl-carrier protein] in the cytosol. acyl-[acyl-carrier-protein]:NAD+ oxidoreductase (EC 1.3.1.9), encoded by k141_160364_8840_8082.
- R-3-hydroxypalmitoyl-acyl-carrierprotein- <-> H2O + 2-Hexadecenoyl-[acyl-carrier protein] in the cytosol. (3R)-3-Hydroxypalmitoyl-[acyl-carrier protein] hydro-lyase (EC 4.2.1.59, 4.2.1.58, 4.2.1.60, 4.2.1.61), no gene assigned.
- H+ + NADH + (2E)-Octadecenoyl-[acp] -> NAD + Stearoyl-[acyl-carrier protein] in the cytosol. rxn07579 (EC 1.3.1.9), encoded by k141_160364_8840_8082.
- (R)-3-hydroxy-cis-dodec-5-enoyl-[acyl-carrier protein] -> H2O + trans-3-cis-5-dodecenoyl-[acyl-carrier protein] in the cytosol. 3-hydroxyacyl-[acyl-carrier-protein] dehydratase (n-C12:1) (EC 4.2.1.59, 4.2.1.58, 4.2.1.60, 4.2.1.61), no gene assigned.
- H+ + NADH + trans-3-cis-5-dodecenoyl-[acyl-carrier protein] <-> NAD + cis-dodec-5-enoyl-[acyl-carrier protein] in the cytosol. enoyl-[acyl-carrier-protein] reductase (NADH) (n-C12:1) (EC 1.3.1.9), encoded by k141_160364_8840_8082.
- H+ + Malonyl-acyl-carrierprotein- + cis-dodec-5-enoyl-[acyl-carrier protein] -> CO2 + ACP + 3-oxo-cis-myristol-7-eoyl-[acyl-carrier protein] in the cytosol. 3-oxoacyl-[acyl-carrier-protein] synthase (n-C14:1) (EC 2.3.1.179, 2.3.1.41), encoded by k141_160364_14586_13357.
- (R)-3-hydroxy-cis-myristol-7-eoyl-[acyl-carrier protein] -> H2O + trans-3-cis-7-myristoleoyl-[acyl-carrier protein] in the cytosol. 3-hydroxyacyl-[acyl-carrier-protein] dehydratase (n-C14:1) (EC 4.2.1.59, 4.2.1.58, 4.2.1.60, 4.2.1.61), no gene assigned.
- H+ + NADH + trans-3-cis-7-myristoleoyl-[acyl-carrier protein] <-> NAD + Tetradecenoyl-ACP in the cytosol. enoyl-[acyl-carrier-protein] reductase (NADH) (n-C14:1) (EC 1.3.1.9), encoded by k141_160364_8840_8082.
- H+ + Malonyl-acyl-carrierprotein- + Tetradecenoyl-ACP -> CO2 + ACP + 3-oxo-cis-palm-9-eoyl-[acyl-carrier protein] in the cytosol. 3-oxoacyl-[acyl-carrier-protein] synthase (n-C16:1) (EC 2.3.1.179, 2.3.1.41), encoded by k141_160364_14586_13357.
- (R)-3-hydroxy-cis-palm-9-eoyl-[acyl-carrier protein] -> H2O + trans-3-cis-9-palmitoleoyl-[acyl-carrier protein] in the cytosol. 3-hydroxyacyl-[acyl-carrier-protein] dehydratase (n-C16:1) (EC 4.2.1.59, 4.2.1.58, 4.2.1.60, 4.2.1.61), no gene assigned.
- H+ + NADH + trans-3-cis-9-palmitoleoyl-[acyl-carrier protein] <-> NAD + Hexadecenoyl-ACP in the cytosol. enoyl-[acyl-carrier-protein] reductase (NADH) (n-C16:1) (EC 1.3.1.9), encoded by k141_160364_8840_8082.
- H+ + Malonyl-acyl-carrierprotein- + Hexadecenoyl-ACP -> CO2 + ACP + 3-oxo-cis-vacc-11-enoyl-[acyl-carrier protein] in the cytosol. 3-oxoacyl-[acyl-carrier-protein] synthase (n-C18:1) (EC 2.3.1.179, 2.3.1.41), encoded by k141_160364_14586_13357.
- R-3-Hydroxyoctadecanoyl-acyl-carrierprotein- -> H2O + trans-octadec-2-enoyl-[acyl-carrier protein] in the cytosol. 3-hydroxyacyl-[acyl-carrier-protein] dehydratase (n-C18:0) (EC 4.2.1.59, 4.2.1.58, 4.2.1.60, 4.2.1.61), no gene assigned.
- (R)-3-hydroxy-cis-vacc-11-enoyl-[acyl-carrier protein] -> H2O + trans-3-cis-11-vacceoyl-[acyl-carrier protein] in the cytosol. 3-hydroxyacyl-[acyl-carrier-protein] dehydratase (n-C18:1) (EC 4.2.1.59, 4.2.1.58, 4.2.1.60, 4.2.1.61), no gene assigned.
- H+ + NADH + trans-3-cis-11-vacceoyl-[acyl-carrier protein] <-> NAD + Octadecenoyl-ACP in the cytosol. enoyl-[acyl-carrier-protein] reductase (NADH) (n-C18:1) (EC 1.3.1.9), encoded by k141_160364_8840_8082.
- H+ + Malonyl-acyl-carrierprotein- + cis-dec-3-enoyl-[acyl-carrier protein] -> CO2 + ACP + 3-oxo-cis-dodec-5-enoyl-[acyl-carrier protein] in the cytosol. 3-oxoacyl-[acyl-carrier-protein] synthase (n-C12:1) (EC 2.3.1.179, 2.3.1.41), encoded by k141_160364_14586_13357.
- 12 H+ + 8 NADPH + 4 Malonyl-acyl-carrierprotein- + Iso-C6:0 ACP -> 4 H2O + 8 NADP + 4 CO2 + 4 ACP + Iso-C14:0 ACP in the cytosol. b-ketoacyl synthetase (Iso-C14:0) (EC 2.3.1.179, 2.3.1.41), encoded by k141_160364_14586_13357.
- 12 H+ + 8 NADPH + 4 Malonyl-acyl-carrierprotein- + Iso-C7:0 ACP -> 4 H2O + 8 NADP + 4 CO2 + 4 ACP + iso-C15:0 ACP in the cytosol. b-ketoacyl synthetase (Iso-C15:0) (EC 2.3.1.179, 2.3.1.41), encoded by k141_160364_14586_13357.
- 15 H+ + 10 NADPH + 5 Malonyl-acyl-carrierprotein- + Fatty Acid (n-C5:0 ACP) -> 5 H2O + 10 NADP + 5 CO2 + 5 ACP + pentadecanoyl-ACP (n-C15:0ACP) in the cytosol. b-ketoacyl synthetase (C15:0) (EC 2.3.1.179, 2.3.1.41), encoded by k141_160364_14586_13357.
- 15 H+ + 10 NADPH + 5 Malonyl-acyl-carrierprotein- + Iso-C6:0 ACP -> 5 H2O + 10 NADP + 5 CO2 + 5 ACP + Iso-C16:0 ACP in the cytosol. b-ketoacyl synthetase (Iso-C16:0) (EC 2.3.1.179, 2.3.1.41), encoded by k141_160364_14586_13357.
- 18 H+ + 12 NADPH + 6 Malonyl-acyl-carrierprotein- + Fatty Acid (n-C5:0 ACP) -> 6 H2O + 12 NADP + 6 CO2 + 6 ACP + heptadecanoyl-ACP (n-C17:0ACP) in the cytosol. b-ketoacyl synthetase (C17:0) (EC 2.3.1.179, 2.3.1.41), encoded by k141_160364_14586_13357.
- H+ + Malonyl-acyl-carrierprotein- -> CO2 + Acetyl-ACP in the cytosol. MALONYL-ACPDECARBOX-RXN (EC 2.3.1.179, 2.3.1.41), encoded by k141_160364_14586_13357.
- H+ + Malonyl-acyl-carrierprotein- + Acetyl-ACP -> CO2 + ACP + Acetoacetyl-ACP in the cytosol. Acyl-[acyl-carrier-protein]:malonyl-[acyl-carrier-protein] C-acyltransferase (decarboxylating) (EC 2.3.1.179, 2.3.1.41), encoded by k141_160364_14586_13357.

Genes: k141_160364_8840_8082, k141_160364_14586_13357